1391726.3 (emmamglass/Bacterial_Pathogens_GENRE_Database): Folate biosynthesis
Organism: Helicobacter pylori 26695-1
19 reactions and 15 genes.
The model file names no subsystems; reactions are grouped by the subsystem or pathway that their identifiers have in BiGG, VMH, KEGG or MetaCyc, so a group may be only a fragment of its pathway.
Gene identifiers with a prefix, such as hpy:HP0768, appear to be sequence matches in KEGG and can belong to other species.

reaction | equation | compartment | EC | gene rule | PMID
rxn24829_c: Molybdenum Cofactor Biosynthesis Protein 1 | GTP + H2O -> PPi + 8-amino-2,12,12-trihydroxy-4,4a,5a,6,9,10,11,11a,12,12a-decahydro-[1,3,2]dioxaphosphinino[4',5':5,6]pyrano[3,2-g]pteridine 2-oxide + H+ | cytosol | 4.1.99.18 | hpy:HP0768 or pfu:PF0090 | -
rxn00302_c: Gtp 8,9-Hydrolase | H2O + GTP -> Formamidopyrimidine nucleoside triphosphate + H+ | cytosol | 3.5.4.16 | hpy:HP0928 or hpy:HP0959 or wsu:WS2117 | -
rxn03419_c: Formamidopyrimidine Nucleoside Triphosphate Amidohydrolase | H2O + Formamidopyrimidine nucleoside triphosphate <-> Formate + 2,5-Diaminopyrimidine nucleoside triphosphate + H+ | cytosol | 3.5.4.16 | hpy:HP0928 or hpy:HP0959 or wsu:WS2117 | -
rxn03421_c: 2,5-Diaminopyrimidine Nucleoside Triphosphate Mutase | 2,5-Diaminopyrimidine nucleoside triphosphate <-> 2,5-Diamino-6-(5'-triphosphoryl-3',4'-trihydroxy-2'-oxopentyl)- amino-4-oxopyrimidine | cytosol | 3.5.4.16 | hpy:HP0928 or hpy:HP0959 or wsu:WS2117 | -
rxn03174_c: 2-Amino-4-Hydroxy-6-(Erythro-1,2,3-Trihydroxypropyl) Dihydropteridine Triphosphate Hydrolase | 2,5-Diamino-6-(5'-triphosphoryl-3',4'-trihydroxy-2'-oxopentyl)- amino-4-oxopyrimidine -> 7,8-Dihydroneopterin 3'-triphosphate + H2O | cytosol | 3.5.4.16 | hpy:HP0928 or hpy:HP0959 or wsu:WS2117 | -
rxn02986_c: 2-Amino-4-Hydroxy-6-(Erythro-1,2,3-Trihydroxypropyl) Dihydropteridine Triphosphate Lyase | 7,8-Dihydroneopterin 3'-triphosphate <-> Triphosphate + 6-Pyruvoyltetrahydropterin | cytosol | 4.2.3.12 | hpye:HPOKI154_00385 or hpy:HP0933 | -
rxn16806_c: 7,8-Dihydroneopterin 3'-Triphosphate Acetaldehyde-Lyase (6-Carboxy-5,6,7,8-Tetrahydropterin And Triphosphate-Forming) | H2O + 7,8-Dihydroneopterin 3'-triphosphate <-> 2-amino-4-oxo-3,4,5,6,7,8-hexahydropteridine-6-carboxylate + H+ + Acetaldehyde + Triphosphate | cytosol | 4.1.2.50 | hpye:HPOKI154_00385 or hpy:HP0933 | -
rxn03173_c: Dihydroneopterin triphosphate pyrophosphatase | H2O + 7,8-Dihydroneopterin 3'-triphosphate -> Dihydroneopterin phosphate + PPi + H+ | cytosol | 3.6.1.-, 3.6.1.67 | rev:HUE57_15185 | -
rxn16824_c: 7-carboxy-7-carbaguanine:ammonia ligase (ADP-forming) | 2-amino-4-oxo-4,7-dihydro-3H-pyrrolo[2,3-d]pyrimidine-5-carboxylate + ATP + NH3 -> 7-Cyano-7-deazaguanine + H2O + ADP + Phosphate + H+ | cytosol | 6.3.4.20 | hpy:HP0639 | -
rxn07436_c: 7-Aminomethyl-7-Carbaguanine:Nadp+ Oxidoreductase | 2 NADP + Base Q <-> 7-Cyano-7-deazaguanine + 2 NADPH + 3 H+ | cytosol | 1.7.1.13 | hpy:HP1413 | -
rxn30368_c: Dihydroneopterin Aldolase | Dihydroneopterin <-> Glycolaldehyde + 6-hydroxymethyl dihydropterin | cytosol | 4.1.2.25 | hpy:HP1510 | -
rxn30369_c: 2-Amino-4-hydroxy-6-hydroxymethyl-7,8-dihydropteridine:4- | 6-hydroxymethyl dihydropterin + ABEE <-> H2O + Dihydropteroate | cytosol | 2.5.1.15 | hpy:HP1232 | -
rxn19488_c: 7,8-dihydrofolate synthetase | ATP + L-Glutamate + Dihydropteroate -> Dihydrofolate + ADP + Phosphate + H+ | cytosol | 6.3.2.12, 6.3.2.17 | hpy:HP1545 | -
rxn30396_c: 2-amino-4-hydroxy-6-hydroxymethyldihydropteridine diphosphokinase | ATP + 6-hydroxymethyl dihydropterin <-> AMP + 2 H+ + 2-Amino-4-hydroxy-6-hydroxymethyl-7-8-dihydropteridinediphosphate | cytosol | 2.7.6.3 | hpy:HP1036 | -
rxn30380_c: (2-amino-4-hydroxy-7,8-dihydropteridin-6-yl)methyl-diphosphate:4-aminobenzoate 2-amino-4-hydroxydihydropteridine-6-methenyltransferase | ABEE + 2-Amino-4-hydroxy-6-hydroxymethyl-7-8-dihydropteridinediphosphate -> Dihydropteroate + PPi | cytosol | 2.5.1.15 | hpy:HP1232 | -
rxn20499_c: Aminodeoxychorismate Synthase | L-Glutamine + Chorismate <-> ADC + L-Glutamate | cytosol | 2.6.1.85 | hpy:HP0293 | -
rxn30129_c: Folylpolyglutamate synthase | ATP + L-Glutamate + Tetrahydrofolate <-> THF-L-glutamate + ADP + Phosphate + H+ | cytosol | 6.3.2.17 | hpy:HP1545 | -
rxn15454_c: Tetrahydrofolyl-[Glu](n):L-glutamate gamma-ligase (ADP-forming) | ATP + L-Glutamate <-> ADP + Phosphate + THF-L-glutamate | cytosol | 6.3.2.17 | hpy:HP1545 | -
rxn19071_c: Aminodeoxychorismate Lyase | ADC -> Pyruvate + H+ + ABEE | cytosol | 4.1.3.38 | hpy:HP0293 | -

Genes: hpy:HP0768, pfu:PF0090, hpy:HP0928, hpy:HP0959, wsu:WS2117, hpy:HP1232, hpy:HP0639, hpy:HP1510, hpy:HP1036, hpy:HP0293, hpy:HP1413, hpy:HP1545, hpye:HPOKI154_00385, hpy:HP0933, rev:HUE57_15185